Glutamate metabolism in Citrobacter freundii CFNIH1
Subsystem of EMBL GEMs Citrobacter freundii CFNIH1, a genome-scale metabolic model of Citrobacter freundii CFNIH1. It holds 5 reactions and 9 genes.
The model file names no subsystems; reactions are grouped by the subsystem or pathway that their identifiers have in BiGG, VMH, KEGG or MetaCyc, so a group may be only a fragment of its pathway.

reaction | equation | compartment | EC | gene rule | PMID
GLUNpp: Glutaminase | L-Glutamine + H2O → L-Glutamate + Ammonium | periplasm | 6.3.5.5 | WP_038633619.1 or WP_038635101.1 | -
GLNS: Glutamine synthetase | ATP + L-Glutamate + Ammonium → ADP + L-Glutamine + H+ + Phosphate | cytosol | 6.3.1.2 | WP_038635848.1 or WP_038637932.1 | -
GLUN: Glutaminase | L-Glutamine + H2O → L-Glutamate + Ammonium | cytosol | 6.3.5.5 | WP_038633619.1 or WP_038638918.1 or WP_038640560.1 or WP_038641267.1 | -
GLUDxi: Glutamate dehydrogenase  NAD | L-Glutamate + H2O + NAD+ → 2-Oxoglutarate + H+ + NADH + Ammonium | cytosol | 1.4.1.4 | WP_038640089.1 or WP_038641196.1 | -
GLUDy: Glutamate dehydrogenase (NADP) | L-Glutamate + H2O + NADP+ ⇌ 2-Oxoglutarate + H+ + NADPH + Ammonium | cytosol | 1.4.1.4 | WP_038640089.1 or WP_038641196.1 | -

Genes: WP_038635848.1, WP_038637932.1, WP_038640089.1, WP_038641196.1, WP_038633619.1, WP_038638918.1, WP_038640560.1, WP_038641267.1, WP_038635101.1